Path2Models BMID000000140427: Tetracycline biosynthesis
Organism: Escherichia coli (strain K12 / W3110 / ATCC 27325 / DSM 5911)
1 reaction and 4 genes.
The model assigns no subsystems; reactions are grouped by the KEGG pathway of their KEGG reaction, so a group may be only a fragment of its pathway. Arrows are two-way because the pipeline did not curate directions.

reaction | equation | compartment | EC | gene rule | PMID
MNXR358_i: Acetyl-CoA:carbon-dioxide ligase (ADP-forming) | H(+) + malonyl-CoA(5-) + ADP + phosphate ⇌ acetyl-CoA(4-) + ATP + bicarbonate | intracellular | 6.4.1.2 | Y75_p0181 or Y75_p2282 or Y75_p3173 or Y75_p3174 | -

Genes: Y75_p0181, Y75_p2282, Y75_p3173, Y75_p3174